Valine, Leucine, and Isoleucine Metabolism in Escherichia coli str. K-12 substr. MG1655
Subsystem of iML1515_TGECKO (SchubertP/DeleteriousGenes), a genome-scale metabolic model of Escherichia coli str. K-12 substr. MG1655. It holds 28 reactions and 16 genes.

1. L-threonine deaminase (iso1) (THRD_L_iso1), EC 4.3.1.19
   L-Threonine + 0.138949 L-threonine dehydratase catabolic TdcB → 2-Oxobutanoate + Ammonium + flux forward coupling for R_THRD_L  (cytosol)
   Genes: tdcB [b3117]
   Rhea 22108, 22109; KEGG R00996; MetaNetX MNXR104714

2. 2-aceto-2-hydroxybutanoate synthase (iso1) (ACHBS_iso1), EC 2.2.1.6
   2-Oxobutanoate + H+ + Pyruvate + 0.457328 Acetolactate synthase isozyme 3 large subunit + 0.130531 Acetolactate synthase isozyme 3 small subunit → (S)-2-Aceto-2-hydroxybutanoate + CO2 + flux forward coupling for R_ACHBS  (cytosol)
   Genes: ilvI [b0077] and ilvH [b0078]
   Rhea 27654, 27655; KEGG R08648; MetaNetX MNXR95260

3. Ketol-acid reductoisomerase (2-Acetolactate) (KARA2), EC 1.1.1.86
   (S)-2-Aceto-2-hydroxybutanoate + H+ + Nicotinamide adenine dinucleotide phosphate - reduced + 7.01151 Ketol-acid reductoisomerase → (R)-2,3-Dihydroxy-3-methylpentanoate + Nicotinamide adenine dinucleotide phosphate + flux forward coupling for R_KARA2  (cytosol)
   Genes: ilvC [b3774]
   Rhea 13493, 13494; MetaNetX MNXR100902

4. Dihydroxy-acid dehydratase (2,3-dihydroxy-3-methylpentanoate) (DHAD2), EC 4.2.1.9
   (R)-2,3-Dihydroxy-3-methylpentanoate + 0.305799 Dihydroxy-acid dehydratase → (S)-3-Methyl-2-oxopentanoate + H2O + flux forward coupling for R_DHAD2  (cytosol)
   Genes: ilvD [b3771]
   Rhea 27694, 27695; KEGG R05070; MetaNetX MNXR97359

5. Isoleucine transaminase (rev) (ILETA_REV), EC 2.6.1.42
   (S)-3-Methyl-2-oxopentanoate + L-Glutamate + 0.34634 Branched-chain-amino-acid aminotransferase → 2-Oxoglutarate + L-Isoleucine + flux reverse coupling for R_ILETA  (cytosol)
   Genes: ilvE [b3770]
   Rhea 24801, 24802; KEGG R02199; MetaNetX MNXR96228

6. Isoleucine transaminase (ILETA), EC 2.6.1.42
   2-Oxoglutarate + L-Isoleucine + 0.384822 Branched-chain-amino-acid aminotransferase → (S)-3-Methyl-2-oxopentanoate + L-Glutamate + flux forward coupling for R_ILETA  (cytosol)
   Genes: ilvE [b3770]
   Rhea 24801, 24802; KEGG R02199; MetaNetX MNXR96228

7. Valine transaminase (rev) (VALTA_REV), EC 2.6.1.42, 2.6.1.6
   3-Methyl-2-oxobutanoate + L-Glutamate + 0.34634 Branched-chain-amino-acid aminotransferase → 2-Oxoglutarate + L-Valine + flux reverse coupling for R_VALTA  (cytosol)
   Genes: ilvE [b3770]
   Rhea 24813, 24814; KEGG R01214; MetaNetX MNXR96230

8. Valine transaminase (VALTA), EC 2.6.1.42, 2.6.1.6
   2-Oxoglutarate + L-Valine + 0.384822 Branched-chain-amino-acid aminotransferase → 3-Methyl-2-oxobutanoate + L-Glutamate + flux forward coupling for R_VALTA  (cytosol)
   Genes: ilvE [b3770]
   Rhea 24813, 24814; KEGG R01214; MetaNetX MNXR96230

9. 2-isopropylmalate synthase (IPPS), EC 2.3.3.13
   3-Methyl-2-oxobutanoate + Acetyl-CoA + H2O + 1.56338 2-isopropylmalate synthase → 3-Carboxy-3-hydroxy-4-methylpentanoate + Coenzyme A + H+ + flux forward coupling for R_IPPS  (cytosol)
   Genes: leuA [b0074]
   Rhea 21524, 21525; KEGG R01213; MetaNetX MNXR100879

10. 2-isopropylmalate hydratase (rev) (IPPMIb_REV), EC 4.2.1.33
   3-Carboxy-3-hydroxy-4-methylpentanoate + 0.395397 3-isopropylmalate dehydratase small subunit + 0.877093 3-isopropylmalate dehydratase large subunit → 2-Isopropylmaleate + H2O + flux reverse coupling for R_IPPMIb  (cytosol)
   Genes: leuD [b0071] and leuC [b0072]
   Rhea 16293, 16294; KEGG R03968; MetaNetX MNXR100826

11. 2-isopropylmalate hydratase (IPPMIb), EC 4.2.1.33
   2-Isopropylmaleate + H2O + 0.43933 3-isopropylmalate dehydratase small subunit + 0.974548 3-isopropylmalate dehydratase large subunit → 3-Carboxy-3-hydroxy-4-methylpentanoate + flux forward coupling for R_IPPMIb  (cytosol)
   Genes: leuD [b0071] and leuC [b0072]
   Rhea 16293, 16294; KEGG R03968; MetaNetX MNXR100826

12. 3-isopropylmalate dehydratase (rev) (IPPMIa_REV), EC 4.2.1.33
   2-Isopropylmaleate + H2O + 0.395397 3-isopropylmalate dehydratase small subunit + 0.877093 3-isopropylmalate dehydratase large subunit → 3-Carboxy-2-hydroxy-4-methylpentanoate + flux reverse coupling for R_IPPMIa  (cytosol)
   Genes: leuD [b0071] and leuC [b0072]
   Rhea 10676, 10677; KEGG R04001; MetaNetX MNXR100827

13. 3-isopropylmalate dehydratase (IPPMIa), EC 4.2.1.33
   3-Carboxy-2-hydroxy-4-methylpentanoate + 0.43933 3-isopropylmalate dehydratase small subunit + 0.974548 3-isopropylmalate dehydratase large subunit → 2-Isopropylmaleate + H2O + flux forward coupling for R_IPPMIa  (cytosol)
   Genes: leuD [b0071] and leuC [b0072]
   Rhea 10676, 10677; KEGG R04001; MetaNetX MNXR100827

14. 3-isopropylmalate dehydrogenase (iso1) (IPMD_iso1), EC 1.1.1.85
   3-Carboxy-2-hydroxy-4-methylpentanoate + Nicotinamide adenine dinucleotide + 1.82432 3-isopropylmalate dehydrogenase → 3-Carboxy-4-methyl-2-oxopentanoate + H+ + Nicotinamide adenine dinucleotide - reduced + flux forward coupling for R_IPMD  (cytosol)
   Genes: leuB [b0073]
   Rhea 10892, 10893; KEGG R04426; MetaNetX MNXR100878

15. 2-Oxo-4-methyl-3-carboxypentanoate decarboxylation (OMCDC), EC 1.1.1.85
   3-Carboxy-4-methyl-2-oxopentanoate + H+ → 4-Methyl-2-oxopentanoate + CO2 + flux forward coupling for R_OMCDC  (cytosol)
   Rhea 25078, 25079; KEGG R01652; MetaNetX MNXR102180

16. Leucine transaminase (irreversible) (iso1) (LEUTAi_iso1), EC 2.6.1.42, 2.6.1.6, 2.6.1.67
   4-Methyl-2-oxopentanoate + L-Glutamate + 0.34634 Branched-chain-amino-acid aminotransferase → 2-Oxoglutarate + L-Leucine + flux forward coupling for R_LEUTAi  (cytosol)
   Genes: ilvE [b3770]
   Rhea 18321, 18322; KEGG R01090; MetaNetX MNXR96229

17. Leucine transaminase (irreversible) (iso2) (LEUTAi_iso2), EC 2.6.1.42, 2.6.1.6, 2.6.1.67
   4-Methyl-2-oxopentanoate + L-Glutamate + 0.392518 Aromatic-amino-acid aminotransferase → 2-Oxoglutarate + L-Leucine + flux forward coupling for R_LEUTAi  (cytosol)
   Genes: tyrB [b4054]
   Rhea 18321, 18322; KEGG R01090; MetaNetX MNXR96229

18. 3-isopropylmalate dehydrogenase (iso2) (IPMD_iso2), EC 1.1.1.85
   3-Carboxy-2-hydroxy-4-methylpentanoate + Nicotinamide adenine dinucleotide + 2.06756 D-malate dehydrogenase → 3-Carboxy-4-methyl-2-oxopentanoate + H+ + Nicotinamide adenine dinucleotide - reduced + flux forward coupling for R_IPMD  (cytosol)
   Genes: dmlA [b1800]
   Rhea 10892, 10893; KEGG R04426; MetaNetX MNXR100878

19. Valine-pyruvate aminotransferase (VPAMTr), EC 2.6.1.66
   3-Methyl-2-oxobutanoate + L-Alanine + 0.627143 Valine--pyruvate aminotransferase → Pyruvate + L-Valine + flux forward coupling for R_VPAMTr  (cytosol)
   Genes: avtA [b3572]
   Rhea 22912, 22913; KEGG R01215; MetaNetX MNXR105217

20. Valine-pyruvate aminotransferase (rev) (VPAMTr_REV), EC 2.6.1.66
   Pyruvate + L-Valine + 0.627143 Valine--pyruvate aminotransferase → 3-Methyl-2-oxobutanoate + L-Alanine + flux reverse coupling for R_VPAMTr  (cytosol)
   Genes: avtA [b3572]
   Rhea 22912, 22913; KEGG R01215; MetaNetX MNXR105217

21. 2-aceto-2-hydroxybutanoate synthase (iso2) (ACHBS_iso2), EC 2.2.1.6
   2-Oxobutanoate + H+ + Pyruvate + 0.073759 Acetolactate synthase isozyme 1 small subunit + 0.401411 Acetolactate synthase isozyme 1 large subunit → (S)-2-Aceto-2-hydroxybutanoate + CO2 + flux forward coupling for R_ACHBS  (cytosol)
   Genes: ilvN [b3670] and ilvB [b3671]
   Rhea 27654, 27655; KEGG R08648; MetaNetX MNXR95260

22. Acetolactate synthase (iso1) (ACLS_iso1), EC 2.2.1.6
   H+ + 2 Pyruvate + 0.457504 Acetolactate synthase isozyme 3 large subunit + 0.130582 Acetolactate synthase isozyme 3 small subunit → (S)-2-Acetolactate + CO2 + flux forward coupling for R_ACLS  (cytosol)
   Genes: ilvI [b0077] and ilvH [b0078]
   Rhea 25249, 25250; KEGG R00226; MetaNetX MNXR95271

23. Ketol-acid reductoisomerase (2,3-dihydroxy-3-methylbutanoate) (rev) (KARA1_REV), EC 1.1.1.383, 1.1.1.86
   (S)-2-Acetolactate + H+ + Nicotinamide adenine dinucleotide phosphate - reduced + 7.01151 Ketol-acid reductoisomerase → (R)-2,3-Dihydroxy-3-methylbutanoate + Nicotinamide adenine dinucleotide phosphate + flux reverse coupling for R_KARA1  (cytosol)
   Genes: ilvC [b3774]
   Rhea 22068, 22069; KEGG R04439; MetaNetX MNXR97523

24. Dihydroxy-acid dehydratase (2,3-dihydroxy-3-methylbutanoate) (DHAD1), EC 4.2.1.9
   (R)-2,3-Dihydroxy-3-methylbutanoate + 0.305799 Dihydroxy-acid dehydratase → 3-Methyl-2-oxobutanoate + H2O + flux forward coupling for R_DHAD1  (cytosol)
   Genes: ilvD [b3771]
   Rhea 24809, 24810; KEGG R04441; MetaNetX MNXR97358

25. Ketol-acid reductoisomerase (2,3-dihydroxy-3-methylbutanoate) (KARA1), EC 1.1.1.383, 1.1.1.86
   (R)-2,3-Dihydroxy-3-methylbutanoate + Nicotinamide adenine dinucleotide phosphate + 7.79057 Ketol-acid reductoisomerase → (S)-2-Acetolactate + H+ + Nicotinamide adenine dinucleotide phosphate - reduced + flux forward coupling for R_KARA1  (cytosol)
   Genes: ilvC [b3774]
   Rhea 22068, 22069; KEGG R04439; MetaNetX MNXR97523

26. Acetolactate synthase (iso2) (ACLS_iso2), EC 2.2.1.6
   H+ + 2 Pyruvate + 0.073759 Acetolactate synthase isozyme 1 small subunit + 0.401411 Acetolactate synthase isozyme 1 large subunit → (S)-2-Acetolactate + CO2 + flux forward coupling for R_ACLS  (cytosol)
   Genes: ilvN [b3670] and ilvB [b3671]
   Rhea 25249, 25250; KEGG R00226; MetaNetX MNXR95271

27. Ketol-acid reductoisomerase (2-Acetolactate) (rev) (KARA2_REV), EC 1.1.1.86
   (R)-2,3-Dihydroxy-3-methylpentanoate + Nicotinamide adenine dinucleotide phosphate + 7.79057 Ketol-acid reductoisomerase → (S)-2-Aceto-2-hydroxybutanoate + H+ + Nicotinamide adenine dinucleotide phosphate - reduced + flux reverse coupling for R_KARA2  (cytosol)
   Genes: ilvC [b3774]
   Rhea 13493, 13494; MetaNetX MNXR100902

28. L-threonine deaminase (iso2) (THRD_L_iso2), EC 4.3.1.19
   L-Threonine + 0.122602 L-threonine dehydratase biosynthetic IlvA → 2-Oxobutanoate + Ammonium + flux forward coupling for R_THRD_L  (cytosol)
   Genes: ilvA [b3772]
   Rhea 22108, 22109; KEGG R00996; MetaNetX MNXR104714

Genes: ilvE, leuD, leuC, ilvD, ilvC, leuA, avtA, ilvI, ilvH, ilvN, ilvB, tyrB, leuB, dmlA, tdcB, ilvA